One subsystem of blankName (saracardoso/Metabolic_Models), a genome-scale metabolic model of Homo sapiens: 4034 reactions and 586 genes (part 19 of 20).

reaction | equation | compartment | EC | gene rule | PMID
Transport of Elaidic Carnitine by Diffusion | (9E)-octadecenoylcarnitine [cytosol] => (9E)-octadecenoylcarnitine [extracellular] | several | - | - | - Closed in the default model.
Transport of Tetradecanoyl Carnitine, Sodium Symport | Na+ [cytosol] + tetradecenoylcarnitine(5) [cytosol] => Na+ [extracellular] + tetradecenoylcarnitine(5) [extracellular] | several | 3.1.1.4 | - | - Closed in the default model.
Transport of Tetradecanoyl Carnitine | tetradecenoylcarnitine(5) [extracellular] <=> tetradecenoylcarnitine(5) [cytosol] | several | - | - | -
Transport of 12-Hydroperoxyeicosa-5, 8, 10, 14-Tetraenoate, by FATP | 12(S)-HPETE [cytosol] + ATP [cytosol] + H2O [cytosol] => 12(S)-HPETE [extracellular] + ADP [cytosol] + H+ [cytosol] + Pi [cytosol] | several | 3.1.1.4 | - | 9831619, 5555776, 23104810 Closed in the default model.
Transport of 12-Hydroperoxyeicosa-5, 8, 10, 14-Tetraenoate, by Diffusion | 12(S)-HPETE [extracellular] => 12(S)-HPETE [cytosol] | several | - | - | 17494091, 17164132, 8593700
Transport of 15(S)-HPETE, Active Transport | 15(S)-HPETE [cytosol] + ATP [cytosol] + H2O [cytosol] => ADP [cytosol] + H+ [cytosol] + Pi [cytosol] + 15(S)-HPETE [extracellular] | several | 3.1.1.4 | - | 23104810 Closed in the default model.
Transport of 15(S)-HPETE, Diffusion | 15(S)-HPETE [extracellular] => 15(S)-HPETE [cytosol] | several | - | - | 17494091, 17164132, 8593700
Transport of 5-Amino-4-Oxopentanoate, Proton Symport | 5-aminolevulinate [cytosol] + 2 H+ [cytosol] <=> 2 H+ [extracellular] + 5-aminolevulinate [extracellular] | several | 3.1.1.4 | - | 11752223
5-Aminolevulinate Transport in via Proton Symport | H+ [extracellular] + 5-aminolevulinate [extracellular] => 5-aminolevulinate [cytosol] + H+ [cytosol] | several | - | - | 21749716 Closed in the default model.
Transport of 11, 12-EET, FATP | 11,12-EET [cytosol] + ATP [cytosol] + H2O [cytosol] => ADP [cytosol] + H+ [cytosol] + Pi [cytosol] + 11,12-EET [extracellular] | several | - | - | 23104810 Closed in the default model.
Transport of 11, 12-EET, Diffusion | 11,12-EET [extracellular] => 11,12-EET [cytosol] | several | - | - | 17494091, 17164132, 8593700
Transport of 14, 15-EET, Active Transport | 14,15-EET [cytosol] + ATP [cytosol] + H2O [cytosol] => ADP [cytosol] + H+ [cytosol] + Pi [cytosol] + 14,15-EET [extracellular] | several | - | - | 9831619, 5555776, 23104810 Closed in the default model.
Transport of 14, 15-EET, Diffusion | 14,15-EET [extracellular] => 14,15-EET [cytosol] | several | - | - | 17494091, 17164132, 8593700
Transport of 12S-HHT, FATP | 12(S)-HHT [cytosol] + ATP [cytosol] + H2O [cytosol] => ADP [cytosol] + H+ [cytosol] + Pi [cytosol] + 12(S)-HHT [extracellular] | several | - | - | 24653705, 9831619, 5555776, 23104810
Transport of 12S-HHT by Diffusion | 12(S)-HHT [extracellular] => 12(S)-HHT [cytosol] | several | - | - | 17494091, 17164132, 8593700 Closed in the default model.
Transport of 15-Hydroxy- (8Z, 11Z, 13E)-Eicosatrienoate, Active Transport | 15(S)-HETrE [cytosol] + ATP [cytosol] + H2O [cytosol] => ADP [cytosol] + H+ [cytosol] + Pi [cytosol] + 15(S)-HETrE [extracellular] | several | - | - | 24653705, 9831619, 5555776, 23104810
Transport of 15-Hydroxy- (8Z, 11Z, 13E)-Eicosatrienoate, Active | ATP [cytosol] + H2O [cytosol] + 15(S)-HETrE [extracellular] => 15(S)-HETrE [cytosol] + ADP [cytosol] + H+ [cytosol] + Pi [cytosol] | several | - | SLC27A5 or SLC27A6 or SLC27A1 or SLC27A2 or SLC27A3 or SLC27A4 | 16868315, 17901542, 16357361, 17495600 Closed in the default model.
Transport of 15(S)-HEPE, Active Transport | 15(S)-HEPE [cytosol] + ATP [cytosol] + H2O [cytosol] => ADP [cytosol] + H+ [cytosol] + Pi [cytosol] + 15(S)-HEPE [extracellular] | several | - | - | 24653705, 9831619, 5555776, 23104810 Closed in the default model.
Transport of 15(S)-HEPE, Diffusion | 15(S)-HEPE [extracellular] => 15(S)-HEPE [cytosol] | several | - | - | 17494091, 17164132, 8593700
Transport of 14, 15-DIHETE, Active Transport | 14,15-DiHETE [cytosol] + ATP [cytosol] + H2O [cytosol] => ADP [cytosol] + H+ [cytosol] + Pi [cytosol] + 14,15-DiHETE [extracellular] | several | - | - | 24653705, 9831619, 5555776, 23104810
Transport of 14, 15-DIHETE, Diffusion | 14,15-DiHETE [extracellular] => 14,15-DiHETE [cytosol] | several | - | - | 17494091, 17164132, 8593700 Closed in the default model.
Malonate Transport, Antiport with Chloride | chloride [extracellular] + malonate [cytosol] => chloride [cytosol] + malonate [extracellular] | several | - | - | 3627105 Closed in the default model.
Transport of L-Cysteate, Taurine Transport System | chloride [extracellular] + 2 Na+ [extracellular] + L-cysteate [extracellular] => chloride [cytosol] + L-cysteate [cytosol] + 2 Na+ [cytosol] | several | - | - | 4716833 Closed in the default model.
Transport of L-Cysteate, Diffusion | L-cysteate [cytosol] => L-cysteate [mitochondria] | several | - | - | - Closed in the default model.
Secretion of P-Cresol Sulfate | P-Cresol Sulfate [cytosol] => P-Cresol Sulfate [extracellular] | several | - | - | 21343587 Closed in the default model.
Uptake of P-Cresol Sulfate | P-Cresol Sulfate [extracellular] => P-Cresol Sulfate [cytosol] | several | - | - | 21343587 Closed in the default model.
3-Hydroxycinnamic Acid Uptake | 3-Hydroxycinnamic Acid [extracellular] => 3-Hydroxycinnamic Acid [cytosol] | several | - | - | 12904817 Closed in the default model.
3-Hydroxycinanmic Acid Secretion | 3-Hydroxycinnamic Acid [cytosol] => 3-Hydroxycinnamic Acid [extracellular] | several | - | - | 12904817 Closed in the default model.
3-Hydroxyphenylpropionic Acid Uptake | 3-Hydroxyphenylpropionic Acid (3-Hppa) [extracellular] => 3-Hydroxyphenylpropionic Acid (3-Hppa) [cytosol] | several | - | - | 12904817, 12663291 Closed in the default model.
3-Hydroxyphenylpropionic Acid Secretion | 3-Hydroxyphenylpropionic Acid (3-Hppa) [cytosol] => 3-Hydroxyphenylpropionic Acid (3-Hppa) [extracellular] | several | - | - | 12904817, 12663291 Closed in the default model.
Transport of L-Normetanephrine | normetanephrine [extracellular] => normetanephrine [cytosol] | several | - | - | 24870542 Closed in the default model.
L-Normetanephrine Seceretion via Secretory Vesicle (ATP Driven) | 2 ATP [cytosol] + 2 H2O [cytosol] + 3 normetanephrine [cytosol] => 2 ADP [cytosol] + 2 H+ [cytosol] + 2 Pi [cytosol] + 3 normetanephrine [extracellular] | several | - | - | 21749716
N-Acetylneuraminate Proton Symport | H+ [extracellular] + N-acetylneuraminate [extracellular] => H+ [cytosol] + N-acetylneuraminate [cytosol] | several | 3.1.4.12 | - | 21749716 Closed in the default model.
N-Acetylneuraminate Export | N-acetylneuraminate [cytosol] => N-acetylneuraminate [extracellular] | several | - | - | 25901891
Transport of 1-Phosphatidyl-1D-Myo-Inositol | PI pool [cytosol] => PI pool [extracellular] | several | - | - | 8145081 Closed in the default model.
Transport of 1-Phosphatidyl-1D-Myo-Inositol, Vescicular | PI pool [extracellular] => PI pool [cytosol] | several | 3.6.3.44, 3.6.3.1 | - | 10856719
Transport of 1-Palmitoylglycerophosphoinositol | 1-Palmitoylglycerophosphoinositol [cytosol] => 1-Palmitoylglycerophosphoinositol [extracellular] | several | - | - | 8145081 Closed in the default model.
Transport of 1-Palmitoylglycerophosphoinositol, Vescicular | 1-Palmitoylglycerophosphoinositol [extracellular] => 1-Palmitoylglycerophosphoinositol [cytosol] | several | - | - | 10856719 Closed in the default model.
Transport of 1-Arachidonoylglycerophosphoinositol | 1-Arachidonoylglycerophosphoinositol [cytosol] => 1-Arachidonoylglycerophosphoinositol [extracellular] | several | - | - | 8145081 Closed in the default model.
Transport of 1-Arachidonoylglycerophosphoinositol, Vescicular | 1-Arachidonoylglycerophosphoinositol [extracellular] => 1-Arachidonoylglycerophosphoinositol [cytosol] | several | - | - | 10856719 Closed in the default model.
Transport of 1-Stearoylglycerophosphoinositol | 1-Stearoylglycerophosphoinositol [cytosol] => 1-Stearoylglycerophosphoinositol [extracellular] | several | - | - | 8145081 Closed in the default model.
Transport of 1-Stearoylglycerophosphoinositol, Vescicular | 1-Stearoylglycerophosphoinositol [extracellular] => 1-Stearoylglycerophosphoinositol [cytosol] | several | - | - | 10856719 Closed in the default model.
Transport of 1-Docosahexenoylglycerophosphocholine (Delta 4, 7, 10, 13, 16, 19), Sn1-Lpc (22:6) | ATP [cytosol] + H2O [cytosol] + 1-Docosahexenoylglycerophosphocholine (Delta 4, 7, 10, 13, 16, 19), Sn1-Lpc (22:6) [cytosol] => ADP [cytosol] + H+ [cytosol] + Pi [cytosol] + 1-Docosahexenoylglycerophosphocholine (Delta 4, 7, 10, 13, 16, 19), Sn1-Lpc (22:6) [extracellular] | several | 3.6.3.44, 3.6.3.1 | ABCB4 or ATP8B1 or ATP8B2 or ABCA1 or ATP10A | 9070263, 11355874, 25947375 Closed in the default model.
Transport of 1-Docosahexenoylglycerophosphocholine (Delta 4, 7, 10, 13, 16, 19), Sn1-Lpc (22:6), Vescicular | 1-Docosahexenoylglycerophosphocholine (Delta 4, 7, 10, 13, 16, 19), Sn1-Lpc (22:6) [extracellular] => 1-Docosahexenoylglycerophosphocholine (Delta 4, 7, 10, 13, 16, 19), Sn1-Lpc (22:6) [cytosol] | several | 3.6.3.44, 3.6.3.1 | - | 10856719 Closed in the default model.
Transport of 2-Linoleoylglycerophosphocholine | ATP [cytosol] + H2O [cytosol] + 2-Linoleoylglycerophosphocholine [cytosol] => ADP [cytosol] + H+ [cytosol] + Pi [cytosol] + 2-Linoleoylglycerophosphocholine [extracellular] | several | 3.6.3.44, 3.6.3.1 | ABCB4 or ATP8B1 or ATP8B2 or ABCA1 or ATP10A | 9070263, 11355874, 25947375 Closed in the default model.
Transport of 2-Linoleoylglycerophosphocholine, Vescicular | 2-Linoleoylglycerophosphocholine [extracellular] => 2-Linoleoylglycerophosphocholine [cytosol] | several | - | - | 10856719 Closed in the default model.
Transport of 2-Oleoylglycerophosphocholine | ATP [cytosol] + H2O [cytosol] + 2-Oleoylglycerophosphocholine [cytosol] => ADP [cytosol] + H+ [cytosol] + Pi [cytosol] + 2-Oleoylglycerophosphocholine [extracellular] | several | 3.6.3.44, 3.6.3.1 | ABCB4 or ATP8B1 or ATP8B2 or ABCA1 or ATP10A | 9070263, 11355874, 25947375 Closed in the default model.
Transport of 2-Oleoylglycerophosphocholine, Vescicular | 2-Oleoylglycerophosphocholine [extracellular] => 2-Oleoylglycerophosphocholine [cytosol] | several | - | - | 10856719 Closed in the default model.
Transport of 2-Stearoylglycerophosphocholine | ATP [cytosol] + H2O [cytosol] + 2-Stearoylglycerophosphocholine [cytosol] => ADP [cytosol] + H+ [cytosol] + Pi [cytosol] + 2-Stearoylglycerophosphocholine [extracellular] | several | 3.6.3.44, 3.6.3.1 | ABCB4 or ATP8B1 or ATP8B2 or ABCA1 or ATP10A | 9070263, 11355874, 25947375 Closed in the default model.
Transport of 2-Stearoylglycerophosphocholine, Vescicular | 2-Stearoylglycerophosphocholine [extracellular] => 2-Stearoylglycerophosphocholine [cytosol] | several | - | - | 10856719 Closed in the default model.
Transport of 1-Arachidonoyl-Glycero-3-Phosphocholine | ATP [cytosol] + H2O [cytosol] + 1-Arachidonoyl-Glycero-3-Phosphocholine [cytosol] => ADP [cytosol] + H+ [cytosol] + Pi [cytosol] + 1-Arachidonoyl-Glycero-3-Phosphocholine [extracellular] | several | 3.6.3.44, 3.6.3.1 | ABCB4 or ATP8B1 or ATP8B2 or ABCA1 or ATP10A | 9070263, 11355874, 25947375 Closed in the default model.
Transport of 1-Arachidonoyl-Glycero-3-Phosphocholine, Vescicular | 1-Arachidonoyl-Glycero-3-Phosphocholine [extracellular] => 1-Arachidonoyl-Glycero-3-Phosphocholine [cytosol] | several | - | - | 10856719 Closed in the default model.
Transport of 1-Docosahexaenoylglycerophosphocholine | ATP [cytosol] + H2O [cytosol] + 1-Docosahexaenoylglycerophosphocholine [cytosol] => ADP [cytosol] + H+ [cytosol] + Pi [cytosol] + 1-Docosahexaenoylglycerophosphocholine [extracellular] | several | 3.6.3.44, 3.6.3.1 | ABCB4 or ATP8B1 or ATP8B2 or ABCA1 or ATP10A | 9070263, 11355874, 25947375 Closed in the default model.
Transport of 1-Docosahexaenoylglycerophosphocholine, Vescicular | 1-Docosahexaenoylglycerophosphocholine [extracellular] => 1-Docosahexaenoylglycerophosphocholine [cytosol] | several | - | - | 10856719 Closed in the default model.
Transport of 1-Eicosadienoylglycerophosphocholine (Delta 11, 14) | ATP [cytosol] + H2O [cytosol] + 1-Eicosadienoylglycerophosphocholine (Delta 11,14) [cytosol] => ADP [cytosol] + H+ [cytosol] + Pi [cytosol] + 1-Eicosadienoylglycerophosphocholine (Delta 11,14) [extracellular] | several | 3.6.3.44, 3.6.3.1 | ABCB4 or ATP8B1 or ATP8B2 or ABCA1 or ATP10A | 9070263, 11355874, 25947375 Closed in the default model.
Transport of 1-Eicosadienoylglycerophosphocholine (Delta 11, 14), Vescicular | 1-Eicosadienoylglycerophosphocholine (Delta 11,14) [extracellular] => 1-Eicosadienoylglycerophosphocholine (Delta 11,14) [cytosol] | several | - | - | 10856719 Closed in the default model.
Transport of 1-Eicosatrienoylglycerophosphocholine (Delta 11, 14, 17) | ATP [cytosol] + H2O [cytosol] + 1-Eicosatrienoylglycerophosphocholine (Delta 11, 14, 17) [cytosol] => ADP [cytosol] + H+ [cytosol] + Pi [cytosol] + 1-Eicosatrienoylglycerophosphocholine (Delta 11, 14, 17) [extracellular] | several | 3.6.3.44, 3.6.3.1 | ABCB4 or ATP8B1 or ATP8B2 or ABCA1 or ATP10A | 9070263, 11355874, 25947375 Closed in the default model.
Transport of 1-Eicosatrienoylglycerophosphocholine (Delta 11, 14, 17), Vescicular | 1-Eicosatrienoylglycerophosphocholine (Delta 11, 14, 17) [extracellular] => 1-Eicosatrienoylglycerophosphocholine (Delta 11, 14, 17) [cytosol] | several | - | - | 10856719 Closed in the default model.
Transport of 1-Heptadecanoylglycerophosphocholine | ATP [cytosol] + H2O [cytosol] + 1-Heptadecanoylglycerophosphocholine [cytosol] => ADP [cytosol] + H+ [cytosol] + Pi [cytosol] + 1-Heptadecanoylglycerophosphocholine [extracellular] | several | 3.6.3.44, 3.6.3.1 | ABCB4 or ATP8B1 or ATP8B2 or ABCA1 or ATP10A | 9070263, 11355874, 25947375 Closed in the default model.
Transport of 1-Heptadecanoylglycerophosphocholine, Vescicular | 1-Heptadecanoylglycerophosphocholine [extracellular] => 1-Heptadecanoylglycerophosphocholine [cytosol] | several | - | - | 10856719 Closed in the default model.
Transport of 1-Linoleoylglycerophosphocholine (Delta 9, 12) | ATP [cytosol] + H2O [cytosol] + 1-Linoleoylglycerophosphocholine (Delta 9,12) [cytosol] => ADP [cytosol] + H+ [cytosol] + Pi [cytosol] + 1-Linoleoylglycerophosphocholine (Delta 9,12) [extracellular] | several | 3.6.3.44, 3.6.3.1 | ABCB4 or ATP8B1 or ATP8B2 or ABCA1 or ATP10A | 9070263, 11355874, 25947375 Closed in the default model.
Transport of 1-Linoleoylglycerophosphocholine (Delta 9, 12), Vescicular | 1-Linoleoylglycerophosphocholine (Delta 9,12) [extracellular] => 1-Linoleoylglycerophosphocholine (Delta 9,12) [cytosol] | several | 3.6.3.44, 3.6.3.1 | - | 10856719 Closed in the default model.
Transport of 1-Myristoylglycerophosphocholine | ATP [cytosol] + H2O [cytosol] + 1-Myristoylglycerophosphocholine [cytosol] => ADP [cytosol] + H+ [cytosol] + Pi [cytosol] + 1-Myristoylglycerophosphocholine [extracellular] | several | 3.6.3.44, 3.6.3.1 | ABCB4 or ATP8B1 or ATP8B2 or ABCA1 or ATP10A | 9070263, 11355874, 25947375 Closed in the default model.
Transport of 1-Myristoylglycerophosphocholine, Vescicular | 1-Myristoylglycerophosphocholine [extracellular] => 1-Myristoylglycerophosphocholine [cytosol] | several | - | - | 10856719 Closed in the default model.
Transport of 1-Pentadecanoylglycerophosphocholine, Sn1-Lpc (15:0) | ATP [cytosol] + H2O [cytosol] + 1-Pentadecanoylglycerophosphocholine, Sn1-Lpc (15:0) [cytosol] => ADP [cytosol] + H+ [cytosol] + Pi [cytosol] + 1-Pentadecanoylglycerophosphocholine, Sn1-Lpc (15:0) [extracellular] | several | 3.6.3.44, 3.6.3.1 | ABCB4 or ATP8B1 or ATP8B2 or ABCA1 or ATP10A | 9070263, 11355874, 25947375 Closed in the default model.
Transport of 1-Pentadecanoylglycerophosphocholine, Sn1-Lpc (15:0), Vescicular | 1-Pentadecanoylglycerophosphocholine, Sn1-Lpc (15:0) [extracellular] => 1-Pentadecanoylglycerophosphocholine, Sn1-Lpc (15:0) [cytosol] | several | - | - | 10856719 Closed in the default model.
Transport of 1-Octadeca-Trienoylglycerophosphocholine, Sn1-Lpc (18:3, Delta 9, 12, 15) | ATP [cytosol] + H2O [cytosol] + 1-Octadeca-Trienoylglycerophosphocholine, Sn1-Lpc (18:3, Delta 9, 12, 15) [cytosol] => ADP [cytosol] + H+ [cytosol] + Pi [cytosol] + 1-Octadeca-Trienoylglycerophosphocholine, Sn1-Lpc (18:3, Delta 9, 12, 15) [extracellular] | several | 3.6.3.44, 3.6.3.1 | ABCB4 or ATP8B1 or ATP8B2 or ABCA1 or ATP10A | 9070263, 11355874, 25947375 Closed in the default model.
Transport of 1-Octadeca-Trienoylglycerophosphocholine, Sn1-Lpc (18:3, Delta 9, 12, 15), Vescicular | 1-Octadeca-Trienoylglycerophosphocholine, Sn1-Lpc (18:3, Delta 9, 12, 15) [extracellular] => 1-Octadeca-Trienoylglycerophosphocholine, Sn1-Lpc (18:3, Delta 9, 12, 15) [cytosol] | several | - | - | 10856719 Closed in the default model.
Transport of 1-Octadeca-Trienoylglycerophosphocholine, Sn1-Lpc (18:3, Delta 6, 9, 12) | ATP [cytosol] + H2O [cytosol] + 1-Octadeca-Trienoylglycerophosphocholine, Sn1-Lpc (18:3, Delta 6, 9, 12) [cytosol] => ADP [cytosol] + H+ [cytosol] + Pi [cytosol] + 1-Octadeca-Trienoylglycerophosphocholine, Sn1-Lpc (18:3, Delta 6, 9, 12) [extracellular] | several | 3.6.3.44, 3.6.3.1 | ABCB4 or ATP8B1 or ATP8B2 or ABCA1 or ATP10A | 9070263, 11355874, 25947375 Closed in the default model.
Transport of 1-Octadeca-Trienoylglycerophosphocholine, Sn1-Lpc (18:3, Delta 6, 9, 12), Vescicular | 1-Octadeca-Trienoylglycerophosphocholine, Sn1-Lpc (18:3, Delta 6, 9, 12) [extracellular] => 1-Octadeca-Trienoylglycerophosphocholine, Sn1-Lpc (18:3, Delta 6, 9, 12) [cytosol] | several | - | - | 10856719 Closed in the default model.
Transport of 1-NoNADecanoylglycerophosphocholine, Sn1-Lpc (19:0) | ATP [cytosol] + H2O [cytosol] + 1-Nonadecanoylglycerophosphocholine, Sn1-Lpc (19:0) [cytosol] => ADP [cytosol] + H+ [cytosol] + Pi [cytosol] + 1-Nonadecanoylglycerophosphocholine, Sn1-Lpc (19:0) [extracellular] | several | 3.6.3.44, 3.6.3.1 | ABCB4 or ATP8B1 or ATP8B2 or ABCA1 or ATP10A | 9070263, 11355874, 25947375 Closed in the default model.
Transport of 1-NoNADecanoylglycerophosphocholine, Sn1-Lpc (19:0), Vescicular | 1-Nonadecanoylglycerophosphocholine, Sn1-Lpc (19:0) [extracellular] => 1-Nonadecanoylglycerophosphocholine, Sn1-Lpc (19:0) [cytosol] | several | 3.6.3.44, 3.6.3.1 | - | 10856719 Closed in the default model.
Transport of 1-Eicosenoylglycerophosphocholine (Delta 11) , Sn1-Lpc (20:1) | ATP [cytosol] + H2O [cytosol] + 1-Eicosenoylglycerophosphocholine (Delta 11) ,Sn1-Lpc (20:1) [cytosol] => ADP [cytosol] + H+ [cytosol] + Pi [cytosol] + 1-Eicosenoylglycerophosphocholine (Delta 11) ,Sn1-Lpc (20:1) [extracellular] | several | 3.6.3.44, 3.6.3.1 | ABCB4 or ATP8B1 or ATP8B2 or ABCA1 or ATP10A | 9070263, 11355874, 25947375 Closed in the default model.
Transport of 1-Eicosenoylglycerophosphocholine (Delta 11) , Sn1-Lpc (20:1), Vescicular | 1-Eicosenoylglycerophosphocholine (Delta 11) ,Sn1-Lpc (20:1) [extracellular] => 1-Eicosenoylglycerophosphocholine (Delta 11) ,Sn1-Lpc (20:1) [cytosol] | several | 3.6.3.44, 3.6.3.1 | - | 10856719 Closed in the default model.
Transport of 1-Dihomo-Linolenoylglycerophosphocholine (20:3, Delta 8, 11, 14), Lysopc A C20:3 | ATP [cytosol] + H2O [cytosol] + 1-Dihomo-Linolenoylglycerophosphocholine (20:3, Delta 8, 11, 14), Lysopc A C20:3 [cytosol] => ADP [cytosol] + H+ [cytosol] + Pi [cytosol] + 1-Dihomo-Linolenoylglycerophosphocholine (20:3, Delta 8, 11, 14), Lysopc A C20:3 [extracellular] | several | 3.6.3.44, 3.6.3.1 | ABCB4 or ATP8B1 or ATP8B2 or ABCA1 or ATP10A | 9070263, 11355874, 25947375 Closed in the default model.
Transport of 1-Dihomo-Linolenoylglycerophosphocholine (20:3, Delta 8, 11, 14), Lysopc A C20:3, Vescicular | 1-Dihomo-Linolenoylglycerophosphocholine (20:3, Delta 8, 11, 14), Lysopc A C20:3 [extracellular] => 1-Dihomo-Linolenoylglycerophosphocholine (20:3, Delta 8, 11, 14), Lysopc A C20:3 [cytosol] | several | 3.6.3.44, 3.6.3.1 | - | 10856719 Closed in the default model.
Transport of 1-Eicosatetraenoylglycerophosphocholine (Delta 8, 11, 14, 17), Sn1-Lpc (20:4) | ATP [cytosol] + H2O [cytosol] + 1-Eicosatetraenoylglycerophosphocholine (Delta 8, 11, 14, 17), Sn1-Lpc (20:4) [cytosol] => ADP [cytosol] + H+ [cytosol] + Pi [cytosol] + 1-Eicosatetraenoylglycerophosphocholine (Delta 8, 11, 14, 17), Sn1-Lpc (20:4) [extracellular] | several | 3.6.3.44, 3.6.3.1 | ABCB4 or ATP8B1 or ATP8B2 or ABCA1 or ATP10A | 9070263, 11355874, 25947375 Closed in the default model.
Transport of 1-Eicosatetraenoylglycerophosphocholine (Delta 8, 11, 14, 17), Sn1-Lpc (20:4), Vescicular | 1-Eicosatetraenoylglycerophosphocholine (Delta 8, 11, 14, 17), Sn1-Lpc (20:4) [extracellular] => 1-Eicosatetraenoylglycerophosphocholine (Delta 8, 11, 14, 17), Sn1-Lpc (20:4) [cytosol] | several | 3.6.3.44, 3.6.3.1 | - | 10856719 Closed in the default model.
Transport of 1-Eicosapentenoylglycerophosphocholine (Delta 5, 8, 11, 14, 17), Sn1-Lpc (20:5) | ATP [cytosol] + H2O [cytosol] + 1-Eicosapentenoylglycerophosphocholine (Delta 5, 8, 11, 14, 17), Sn1-Lpc (20:5) [cytosol] => ADP [cytosol] + H+ [cytosol] + Pi [cytosol] + 1-Eicosapentenoylglycerophosphocholine (Delta 5, 8, 11, 14, 17), Sn1-Lpc (20:5) [extracellular] | several | 3.6.3.44, 3.6.3.1 | ABCB4 or ATP8B1 or ATP8B2 or ABCA1 or ATP10A | 9070263, 11355874, 25947375 Closed in the default model.
Transport of 1-Eicosapentenoylglycerophosphocholine (Delta 5, 8, 11, 14, 17), Sn1-Lpc (20:5), Vescicular | 1-Eicosapentenoylglycerophosphocholine (Delta 5, 8, 11, 14, 17), Sn1-Lpc (20:5) [extracellular] => 1-Eicosapentenoylglycerophosphocholine (Delta 5, 8, 11, 14, 17), Sn1-Lpc (20:5) [cytosol] | several | 3.6.3.44, 3.6.3.1 | - | 10856719 Closed in the default model.
Transport of 1-Docosatetraenoylglycerophosphocholine (Delta 7, 10, 13, 16), Sn1-Lpc (22:4) | ATP [cytosol] + H2O [cytosol] + 1-Docosatetraenoylglycerophosphocholine (Delta 7, 10, 13, 16), Sn1-Lpc (22:4) [cytosol] => ADP [cytosol] + H+ [cytosol] + Pi [cytosol] + 1-Docosatetraenoylglycerophosphocholine (Delta 7, 10, 13, 16), Sn1-Lpc (22:4) [extracellular] | several | 3.6.3.44, 3.6.3.1 | ABCB4 or ATP8B1 or ATP8B2 or ABCA1 or ATP10A | 9070263, 11355874, 25947375 Closed in the default model.
Transport of 1-Docosatetraenoylglycerophosphocholine (Delta 7, 10, 13, 16), Sn1-Lpc (22:4), Vescicular | 1-Docosatetraenoylglycerophosphocholine (Delta 7, 10, 13, 16), Sn1-Lpc (22:4) [extracellular] => 1-Docosatetraenoylglycerophosphocholine (Delta 7, 10, 13, 16), Sn1-Lpc (22:4) [cytosol] | several | 3.6.3.44, 3.6.3.1 | - | 10856719 Closed in the default model.
Transport of 1-Docosapentenoylglycerophosphocholine (Delta 7, 10, 13, 16, 19), Sn1-Lpc (22:5)-W3 | ATP [cytosol] + H2O [cytosol] + 1-Docosapentenoylglycerophosphocholine (Delta 7, 10, 13, 16, 19), Sn1-Lpc (22:5)-W3 [cytosol] => ADP [cytosol] + H+ [cytosol] + Pi [cytosol] + 1-Docosapentenoylglycerophosphocholine (Delta 7, 10, 13, 16, 19), Sn1-Lpc (22:5)-W3 [extracellular] | several | 3.6.3.44, 3.6.3.1 | ABCB4 or ATP8B1 or ATP8B2 or ABCA1 or ATP10A | 9070263, 11355874, 25947375 Closed in the default model.
Transport of 1-Docosapentenoylglycerophosphocholine (Delta 7, 10, 13, 16, 19), Sn1-Lpc (22:5)-W3, Vescicular | 1-Docosapentenoylglycerophosphocholine (Delta 7, 10, 13, 16, 19), Sn1-Lpc (22:5)-W3 [extracellular] => 1-Docosapentenoylglycerophosphocholine (Delta 7, 10, 13, 16, 19), Sn1-Lpc (22:5)-W3 [cytosol] | several | 3.6.3.44, 3.6.3.1 | - | 10856719 Closed in the default model.
Transport of 1-Docosapentenoylglycerophosphocholine (Delta 4, 7, 10, 13, 16), Sn1-Lpc (22:5)-W6 | ATP [cytosol] + H2O [cytosol] + 1-Docosapentenoylglycerophosphocholine (Delta 4, 7, 10, 13, 16), Sn1-Lpc (22:5)-W6 [cytosol] => ADP [cytosol] + H+ [cytosol] + Pi [cytosol] + 1-Docosapentenoylglycerophosphocholine (Delta 4, 7, 10, 13, 16), Sn1-Lpc (22:5)-W6 [extracellular] | several | 3.6.3.44, 3.6.3.1 | ABCB4 or ATP8B1 or ATP8B2 or ABCA1 or ATP10A | 9070263, 11355874, 25947375 Closed in the default model.
Transport of 1-Docosapentenoylglycerophosphocholine (Delta 4, 7, 10, 13, 16), Sn1-Lpc (22:5)-W6, Vescicular | 1-Docosapentenoylglycerophosphocholine (Delta 4, 7, 10, 13, 16), Sn1-Lpc (22:5)-W6 [extracellular] => 1-Docosapentenoylglycerophosphocholine (Delta 4, 7, 10, 13, 16), Sn1-Lpc (22:5)-W6 [cytosol] | several | 3.6.3.44, 3.6.3.1 | - | 10856719 Closed in the default model.
Transport of 1-Lignocericylglycerophosphocholine (24:0), Lysopc A C24 | ATP [cytosol] + H2O [cytosol] + 1-Lignocericylglycerophosphocholine (24:0), Lysopc A C24 [cytosol] => ADP [cytosol] + H+ [cytosol] + Pi [cytosol] + 1-Lignocericylglycerophosphocholine (24:0), Lysopc A C24 [extracellular] | several | 3.6.3.44, 3.6.3.1 | ABCB4 or ATP8B1 or ATP8B2 or ABCA1 or ATP10A | 9070263, 11355874, 25947375 Closed in the default model.
Transport of 1-Lignocericylglycerophosphocholine (24:0), Lysopc A C24, Vescicular | 1-Lignocericylglycerophosphocholine (24:0), Lysopc A C24 [extracellular] => 1-Lignocericylglycerophosphocholine (24:0), Lysopc A C24 [cytosol] | several | 3.6.3.44, 3.6.3.1 | - | 10856719 Closed in the default model.
Transport of 1-Oleoylglycerophosphocholine (Delta 9) | ATP [cytosol] + H2O [cytosol] + 1-Oleoylglycerophosphocholine (Delta 9) [cytosol] => ADP [cytosol] + H+ [cytosol] + Pi [cytosol] + 1-Oleoylglycerophosphocholine (Delta 9) [extracellular] | several | 3.6.3.44, 3.6.3.1 | ABCB4 or ATP8B1 or ATP8B2 or ABCA1 or ATP10A | 9070263, 11355874, 25947375 Closed in the default model.
Transport of 1-Oleoylglycerophosphocholine (Delta 9), Vescicular | 1-Oleoylglycerophosphocholine (Delta 9) [extracellular] => 1-Oleoylglycerophosphocholine (Delta 9) [cytosol] | several | 3.6.3.44, 3.6.3.1 | - | 10856719 Closed in the default model.
Transport of 1-Palmitoleoylglycerophosphocholine (Delta 9) | ATP [cytosol] + H2O [cytosol] + 1-Palmitoleoylglycerophosphocholine (Delta 9) [cytosol] => ADP [cytosol] + H+ [cytosol] + Pi [cytosol] + 1-Palmitoleoylglycerophosphocholine (Delta 9) [extracellular] | several | 3.6.3.44, 3.6.3.1 | ABCB4 or ATP8B1 or ATP8B2 or ABCA1 or ATP10A | 9070263, 11355874, 25947375 Closed in the default model.
Transport of 1-Palmitoleoylglycerophosphocholine (Delta 9), Vescicular | 1-Palmitoleoylglycerophosphocholine (Delta 9) [extracellular] => 1-Palmitoleoylglycerophosphocholine (Delta 9) [cytosol] | several | 3.6.3.44, 3.6.3.1 | - | 10856719 Closed in the default model.
Transport of 1-Stearoylglycerophosphocholine | ATP [cytosol] + H2O [cytosol] + 1-Stearoylglycerophosphocholine [cytosol] => ADP [cytosol] + H+ [cytosol] + Pi [cytosol] + 1-Stearoylglycerophosphocholine [extracellular] | several | 3.6.3.44, 3.6.3.1 | ABCB4 or ATP8B1 or ATP8B2 or ABCA1 or ATP10A | 9070263, 11355874, 25947375 Closed in the default model.
Transport of 1-Stearoylglycerophosphocholine, Vescicular | 1-Stearoylglycerophosphocholine [extracellular] => 1-Stearoylglycerophosphocholine [cytosol] | several | 3.6.3.44, 3.6.3.1 | - | 10856719 Closed in the default model.
Transport of 1-Didecanoylglycerophosphoethanolamine (C12:0 Pe) | ATP [cytosol] + H2O [cytosol] + 1-Didecanoylglycerophosphoethanolamine (C12:0 Pe) [cytosol] => ADP [cytosol] + H+ [cytosol] + Pi [cytosol] + 1-Didecanoylglycerophosphoethanolamine (C12:0 Pe) [extracellular] | several | 3.6.3.1 | ATP11A or ATP11C | 25947375 Closed in the default model.
Transport of 1-Didecanoylglycerophosphoethanolamine (C12:0 Pe), Vescicular | 1-Didecanoylglycerophosphoethanolamine (C12:0 Pe) [extracellular] => 1-Didecanoylglycerophosphoethanolamine (C12:0 Pe) [cytosol] | several | 3.6.3.44, 3.6.3.1 | - | 10856719 Closed in the default model.
Transport of 1-Tridecanoylglycerophosphoethanolamine (C13:0 Pe) | ATP [cytosol] + H2O [cytosol] + 1-Tridecanoylglycerophosphoethanolamine (C13:0 Pe) [cytosol] => ADP [cytosol] + H+ [cytosol] + Pi [cytosol] + 1-Tridecanoylglycerophosphoethanolamine (C13:0 Pe) [extracellular] | several | 3.6.3.1 | ATP11A or ATP11C | 25947375 Closed in the default model.
Transport of 1-Tridecanoylglycerophosphoethanolamine (C13:0 Pe), Vescicular | 1-Tridecanoylglycerophosphoethanolamine (C13:0 Pe) [extracellular] => 1-Tridecanoylglycerophosphoethanolamine (C13:0 Pe) [cytosol] | several | 3.6.3.44, 3.6.3.1 | - | 10856719 Closed in the default model.
Transport of 1-Myristoylglycerophosphoethanolamine (C14:0 Pe) | ATP [cytosol] + H2O [cytosol] + 1-Myristoylglycerophosphoethanolamine (C14:0 Pe) [cytosol] => ADP [cytosol] + H+ [cytosol] + Pi [cytosol] + 1-Myristoylglycerophosphoethanolamine (C14:0 Pe) [extracellular] | several | 3.6.3.1 | ATP11A or ATP11C | 25947375 Closed in the default model.
Transport of 1-Myristoylglycerophosphoethanolamine (C14:0 Pe), Vescicular | 1-Myristoylglycerophosphoethanolamine (C14:0 Pe) [extracellular] => 1-Myristoylglycerophosphoethanolamine (C14:0 Pe) [cytosol] | several | 3.6.3.44, 3.6.3.1 | - | 10856719 Closed in the default model.
Transport of 1-Pentadecanoylglycerophosphoethanolamine (C15:0 Pe) | ATP [cytosol] + H2O [cytosol] + 1-Pentadecanoylglycerophosphoethanolamine (C15:0 Pe) [cytosol] => ADP [cytosol] + H+ [cytosol] + Pi [cytosol] + 1-Pentadecanoylglycerophosphoethanolamine (C15:0 Pe) [extracellular] | several | 3.6.3.1 | ATP11A or ATP11C | 25947375 Closed in the default model.
Transport of 1-Pentadecanoylglycerophosphoethanolamine (C15:0 Pe), Vescicular | 1-Pentadecanoylglycerophosphoethanolamine (C15:0 Pe) [extracellular] => 1-Pentadecanoylglycerophosphoethanolamine (C15:0 Pe) [cytosol] | several | 3.6.3.44, 3.6.3.1 | - | 10856719 Closed in the default model.
Transport of 1-Hexadecenoylglycerophosphoethanolamine (C16:1 Pe, Delta 9) | ATP [cytosol] + H2O [cytosol] + 1-Hexadecenoylglycerophosphoethanolamine (C16:1 Pe, Delta 9) [cytosol] => ADP [cytosol] + H+ [cytosol] + Pi [cytosol] + 1-Hexadecenoylglycerophosphoethanolamine (C16:1 Pe, Delta 9) [extracellular] | several | 3.6.3.1 | ATP11A or ATP11C | 25947375 Closed in the default model.
Transport of 1-Hexadecenoylglycerophosphoethanolamine (C16:1 Pe, Delta 9), Vescicular | 1-Hexadecenoylglycerophosphoethanolamine (C16:1 Pe, Delta 9) [extracellular] => 1-Hexadecenoylglycerophosphoethanolamine (C16:1 Pe, Delta 9) [cytosol] | several | 3.6.3.44, 3.6.3.1 | - | 10856719 Closed in the default model.
Transport of 1-Heptadecanoylglycerophosphoethanolamine (C17:0 Pe) | ATP [cytosol] + H2O [cytosol] + 1-Heptadecanoylglycerophosphoethanolamine (C17:0 Pe) [cytosol] => ADP [cytosol] + H+ [cytosol] + Pi [cytosol] + 1-Heptadecanoylglycerophosphoethanolamine (C17:0 Pe) [extracellular] | several | 3.6.3.1 | ATP11A or ATP11C | 25947375 Closed in the default model.
Transport of 1-Heptadecanoylglycerophosphoethanolamine (C17:0 Pe), Vescicular | 1-Heptadecanoylglycerophosphoethanolamine (C17:0 Pe) [extracellular] => 1-Heptadecanoylglycerophosphoethanolamine (C17:0 Pe) [cytosol] | several | 3.6.3.44, 3.6.3.1 | - | 10856719 Closed in the default model.
1-Eicosatrienoylglycerophosphoethanolamine (Delta 11, 14, 17), Lpe (20:3) | ATP [cytosol] + H2O [cytosol] + 1-Eicosatrienoylglycerophosphoethanolamine (Delta 11, 14, 17), Lpe (20:3) [cytosol] => ADP [cytosol] + H+ [cytosol] + Pi [cytosol] + 1-Eicosatrienoylglycerophosphoethanolamine (Delta 11, 14, 17), Lpe (20:3) [extracellular] | several | 3.6.3.1 | ATP11A or ATP11C | 25947375 Closed in the default model.
1-Eicosatrienoylglycerophosphoethanolamine (Delta 11, 14, 17), Lpe (20:3), Vescicular | 1-Eicosatrienoylglycerophosphoethanolamine (Delta 11, 14, 17), Lpe (20:3) [extracellular] => 1-Eicosatrienoylglycerophosphoethanolamine (Delta 11, 14, 17), Lpe (20:3) [cytosol] | several | 3.6.3.44, 3.6.3.1 | - | 10856719 Closed in the default model.
Transport of 1-Docosahexenoylglyceroethanolamine (Delta 4, 7, 10, 13, 16, 19), Lpe (22:6) | ATP [cytosol] + H2O [cytosol] + 1-Docosahexenoylglyceroethanolamine (Delta 4, 7, 10, 13, 16, 19), Lpe (22:6) [cytosol] => ADP [cytosol] + H+ [cytosol] + Pi [cytosol] + 1-Docosahexenoylglyceroethanolamine (Delta 4, 7, 10, 13, 16, 19), Lpe (22:6) [extracellular] | several | 3.6.3.1 | ATP11A or ATP11C | 25947375 Closed in the default model.
Transport of 1-Docosahexenoylglyceroethanolamine (Delta 4, 7, 10, 13, 16, 19), Lpe (22:6), Vescicular | 1-Docosahexenoylglyceroethanolamine (Delta 4, 7, 10, 13, 16, 19), Lpe (22:6) [extracellular] => 1-Docosahexenoylglyceroethanolamine (Delta 4, 7, 10, 13, 16, 19), Lpe (22:6) [cytosol] | several | 3.6.3.44, 3.6.3.1 | - | 10856719 Closed in the default model.
Transport of 2-Linoleoylglycerophosphoethanolamine | ATP [cytosol] + H2O [cytosol] + 2-Linoleoylglycerophosphoethanolamine [cytosol] => ADP [cytosol] + H+ [cytosol] + Pi [cytosol] + 2-Linoleoylglycerophosphoethanolamine [extracellular] | several | 3.6.3.1 | ATP11A or ATP11C | 25947375 Closed in the default model.
Transport of 2-Linoleoylglycerophosphoethanolamine, Vescicular | 2-Linoleoylglycerophosphoethanolamine [extracellular] => 2-Linoleoylglycerophosphoethanolamine [cytosol] | several | 3.6.3.44, 3.6.3.1 | - | 10856719 Closed in the default model.
Transport of 1-Arachidonoyl-Sn-Glycero-3-Phosphoethanolamine | ATP [cytosol] + H2O [cytosol] + 1-Arachidonoyl-Sn-Glycero-3-Phosphoethanolamine [cytosol] => ADP [cytosol] + H+ [cytosol] + Pi [cytosol] + 1-Arachidonoyl-Sn-Glycero-3-Phosphoethanolamine [extracellular] | several | 3.6.3.1 | ATP11A or ATP11C | 25947375 Closed in the default model.
Transport of 1-Arachidonoyl-Sn-Glycero-3-Phosphoethanolamine, Vescicular | 1-Arachidonoyl-Sn-Glycero-3-Phosphoethanolamine [extracellular] => 1-Arachidonoyl-Sn-Glycero-3-Phosphoethanolamine [cytosol] | several | 3.6.3.44, 3.6.3.1 | - | 10856719 Closed in the default model.
Transport of 1-Dihomo-Linolenoylglycerophosphoethanolamine (20:3, Delta 8, 11, 14) | ATP [cytosol] + H2O [cytosol] + 1-Dihomo-Linolenoylglycerophosphoethanolamine (20:3, Delta 8, 11, 14) [cytosol] => ADP [cytosol] + H+ [cytosol] + Pi [cytosol] + 1-Dihomo-Linolenoylglycerophosphoethanolamine (20:3, Delta 8, 11, 14) [extracellular] | several | 3.6.3.1 | ATP11A or ATP11C | 25947375 Closed in the default model.
Transport of 1-Dihomo-Linolenoylglycerophosphoethanolamine (20:3, Delta 8, 11, 14), Vescicular | 1-Dihomo-Linolenoylglycerophosphoethanolamine (20:3, Delta 8, 11, 14) [extracellular] => 1-Dihomo-Linolenoylglycerophosphoethanolamine (20:3, Delta 8, 11, 14) [cytosol] | several | 3.6.3.44, 3.6.3.1 | - | 10856719 Closed in the default model.
Transport of 1-Linoleoylglycerophosphoethanolamine (Delta 9, 12) | ATP [cytosol] + H2O [cytosol] + 1-Linoleoylglycerophosphoethanolamine (Delta 9,12) [cytosol] => ADP [cytosol] + H+ [cytosol] + Pi [cytosol] + 1-Linoleoylglycerophosphoethanolamine (Delta 9,12) [extracellular] | several | 3.6.3.1 | ATP11A or ATP11C | 25947375 Closed in the default model.
Transport of 1-Linoleoylglycerophosphoethanolamine (Delta 9, 12), Vescicular | 1-Linoleoylglycerophosphoethanolamine (Delta 9,12) [extracellular] => 1-Linoleoylglycerophosphoethanolamine (Delta 9,12) [cytosol] | several | 3.6.3.44, 3.6.3.1 | - | 10856719 Closed in the default model.
Transport of 1-Palmitoylglycerophosphoethanolamine | ATP [cytosol] + H2O [cytosol] + 1-Palmitoylglycerophosphoethanolamine [cytosol] => ADP [cytosol] + H+ [cytosol] + Pi [cytosol] + 1-Palmitoylglycerophosphoethanolamine [extracellular] | several | 3.6.3.1 | ATP11A or ATP11C | 25947375 Closed in the default model.
Transport of 1-Palmitoylglycerophosphoethanolamine, Vescicular | 1-Palmitoylglycerophosphoethanolamine [extracellular] => 1-Palmitoylglycerophosphoethanolamine [cytosol] | several | 3.6.3.1 | - | 10856719 Closed in the default model.
Transport of 1-Oleoylglycerophosphoethanolamine (Delta 9) | ATP [cytosol] + H2O [cytosol] + 1-Oleoylglycerophosphoethanolamine (Delta 9) [cytosol] => ADP [cytosol] + H+ [cytosol] + Pi [cytosol] + 1-Oleoylglycerophosphoethanolamine (Delta 9) [extracellular] | several | 3.6.3.1 | ATP11A or ATP11C | 25947375 Closed in the default model.
Transport of 1-Oleoylglycerophosphoethanolamine (Delta 9), Vescicular | 1-Oleoylglycerophosphoethanolamine (Delta 9) [extracellular] => 1-Oleoylglycerophosphoethanolamine (Delta 9) [cytosol] | several | 3.6.3.1 | - | 10856719 Closed in the default model.
Transport of 1-Palmitoylglycerophosphocholine | ATP [cytosol] + H2O [cytosol] + 1-Palmitoylglycerophosphocholine [cytosol] => ADP [cytosol] + H+ [cytosol] + Pi [cytosol] + 1-Palmitoylglycerophosphocholine [extracellular] | several | 3.6.3.44, 3.6.3.1 | ABCB4 or ATP8B1 or ATP8B2 or ABCA1 or ATP10A | 9070263, 11355874, 25947375 Closed in the default model.
Transport of 1-Palmitoylglycerophosphocholine, Vescicular | 1-Palmitoylglycerophosphocholine [extracellular] => 1-Palmitoylglycerophosphocholine [cytosol] | several | 3.6.3.44, 3.6.3.1 | - | 10856719 Closed in the default model.
Transport of 1-Stearoylglycerophosphoethanolamine | ATP [cytosol] + H2O [cytosol] + 1-Stearoylglycerophosphoethanolamine [cytosol] => ADP [cytosol] + H+ [cytosol] + Pi [cytosol] + 1-Stearoylglycerophosphoethanolamine [extracellular] | several | 3.6.3.1 | ATP11A or ATP11C | 25947375 Closed in the default model.
Transport of 1-Stearoylglycerophosphoethanolamine, Vescicular | 1-Stearoylglycerophosphoethanolamine [extracellular] => 1-Stearoylglycerophosphoethanolamine [cytosol] | several | 3.6.3.1 | - | 10856719 Closed in the default model.
Transport of Sphingomyelin (D18:0/24:1) | Sm (D18:0/24:1), Sphingomyelin [cytosol] => Sm (D18:0/24:1), Sphingomyelin [extracellular] | several | - | - | - Closed in the default model.
Transport of Sphingomyelin (D18:0/24:1) Vescicular Transport | Sm (D18:0/24:1), Sphingomyelin [extracellular] => Sm (D18:0/24:1), Sphingomyelin [cytosol] | several | 3.6.3.1 | - | 11581500, 10856719
Transport of Sphingomyelin (D18:0/24:1), Active Transport | ATP [cytosol] + H2O [cytosol] + Sm (D18:0/24:1), Sphingomyelin [cytosol] => ADP [cytosol] + H+ [cytosol] + Pi [cytosol] + Sm (D18:0/24:1), Sphingomyelin [extracellular] | several | 3.6.3.44 | ABCB1 or ABCC1 | -

Subsystem: Transport reactions